One subsystem of AGORA2 Cronobacter sakazakii 696, a genome-scale metabolic model of Cronobacter sakazakii 696, version 2.01: 9 reactions and 13 genes.

reaction | equation | compartment | EC | gene rule | PMID
S-Alkyl-L-cysteine S-oxide alkyl-sulfenate-lyase | S-Alkyl-L-cysteine S-oxide <-> 2-aminoacrylic acid + Alkyl sulfenate | cytosol | - | BN128_RS16955 or WP_007871020.1 | -
thiol-containing-reductant:hydroperoxide oxidoreductase | 2 Aryl thiol + Hydroperoxide <-> H2O + alcohol + Oxidized thiol-containing reductant (R-S-S-R) | cytosol | - | bcp [WP_004386998.1] | -
2-mercaptoethanesulfonate,acetoacetate:NADP+ oxidoreductase | Acetoacetate + Coenzyme M + NADP+ <-> CO2 + NADPH + 2-(2-Oxopropylthio)ethanesulfonate | cytosol | - | WP_044593297.1 | -
S-Methyl-3-phospho-1-thio-D-glycerate phosphohydrolase | H2O + S-Methyl-3-phospho-1-thio-D-glycerate <-> H+ + S-Methyl-1-thio-D-glycerate + phosphate | cytosol | - | BN128_RS18560 or WP_004386578.1 | -
Sulfate adenyltransferase | ATP + GTP + H2O + sulfate -> 5-adenylyl sulfate(2-) + GDP + phosphate + Diphosphate | cytosol | 2.7.7.4 | BN128_RS15645 and unknown gene | -
Taurine dioxygenase | 2-Oxoglutarate + O2 + Taurine -> Aminoacetaldehyde + CO2 + H+ + Sulfite + Succinate | cytosol | 1.14.11.17 | BN128_RS09260 | -
Thiosulfate Sulfurtransferase | hydrogen cyanide + thiosulfate(2-) <-> H+ + Sulfite + thiocyanate | cytosol | 2.8.1.1 | BN128_RS18755 | -
AMP,sulfite:thioredoxin-disulfide oxidoreductase(adenosine-5-phosphosulfate-forming) | H2O + Phosphoadenosine phosphosulfate + Reduced thioredoxin -> AMP + 2 H+ + phosphate + Sulfite + Oxidized thioredoxin | cytosol | 1.8.4.10 | BN128_RS15665 and unknown gene | -
Thioredoxin reductase (EC 1.8.1.9) | H+ + NADPH + Oxidized thioredoxin <-> NADP+ + Reduced thioredoxin | cytosol | 1.8.1.9 | BN128_RS07475 or WP_007871810.1 or BN128_RS19295 | -

Subsystem: Sulfur metabolism